# Tryptophan metabolism - Bibersteinia trehalosi USDA-ARS-USMARC-188
KEGG pathway btre00380
Organism: Bibersteinia trehalosi USDA-ARS-USMARC-188 (Prokaryotes > Bacteria > other Gammaproteobacteria > Bibersteinia)
Projected from a reference pathway through KEGG orthologs, so not all of it need apply to this organism.
Class: Metabolism > Amino acid metabolism

Reactions:
* 3-Hydroxyanthranilate => Cinnavalininate. 2 3-Hydroxyanthranilate + 4 Oxygen <=> Cinnavalininate + 2 Superoxide + 2 Hydrogen peroxide + 2 H+ (R02670, EC 1.11.1.21). Catalysed by catalase-peroxidase: F542_3850.
* 2-Oxoadipate => Glutaryl-CoA. 2-Oxoadipate + CoA + NAD+ <=> Glutaryl-CoA + CO2 + NADH + H+ (R01933, EC 1.2.1.-). Catalysed by dihydrolipoyl dehydrogenase: F542_10700; 2-oxoglutarate dehydrogenase E2 component (dihydrolipoamide succinyltransferase): F542_8810.
* Crotonoyl-CoA => (S)-3-Hydroxybutanoyl-CoA. (S)-3-Hydroxybutanoyl-CoA <=> Crotonoyl-CoA + H2O (R03026, EC 4.2.1.17). Catalysed by 3-hydroxyacyl-CoA dehydrogenase / enoyl-CoA hydratase / 3-hydroxybutyryl-CoA epimerase: F542_12510.
* (S)-3-Hydroxybutanoyl-CoA => Acetoacetyl-CoA. (S)-3-Hydroxybutanoyl-CoA + NAD+ <=> Acetoacetyl-CoA + NADH + H+ (R01975, EC 1.1.1.35). Catalysed by 3-hydroxyacyl-CoA dehydrogenase / enoyl-CoA hydratase / 3-hydroxybutyryl-CoA epimerase: F542_12510.
* Acetoacetyl-CoA => Acetyl-CoA. 2 Acetyl-CoA <=> CoA + Acetoacetyl-CoA (R00238, EC 2.3.1.9). Catalysed by acetyl-CoA C-acetyltransferase: F542_13360.
